One subsystem of reduced_model_S18 (LewisLabUCSD/iCHO3K), a genome-scale metabolic model of an organism or community that the file does not name: 1287 reactions and 130 genes (part 7 of 7).

1119. Acetyl Coenzyme A C-Acyltransferase
   CoA + 3-oxo-hexacosenoyl coenzyme a => acetyl-coa + nervonyl coenzyme a  (peroxisome)
   Genes: LOC100754813 or Myo5b

1120. acyl-CoA oxidase (n-9,C24:1)
   o2 + nervonyl coenzyme a => hydrogen peroxide + trans,cis-2,15-tetracosadienoyl-coa  (peroxisome)
   Genes: Acox1

1121. 3-hydroxyacyl-CoA dehydratase (n-9,C24:1)
   h2o + trans,cis-2,15-tetracosadienoyl-coa <=> (3R,15Z)-3-hydroxytetracosenoyl-CoA(4-)  (peroxisome)
   Genes: Hsd17b4 or Ehhadh

1122. 3-hydroxyacyl-CoA dehydrogenase (n-9,C24:1)
   NAD+ + (3R,15Z)-3-hydroxytetracosenoyl-CoA(4-) => H+ + NADH + 3-oxo-docosa-7,10,13,16-all-cis-tetraenoyl-coa  (peroxisome)
   Genes: Hsd17b4 or Ehhadh

1123. acetyl-CoA C-acyltransferase (n-9,C24:1)
   CoA + 3-oxo-docosa-7,10,13,16-all-cis-tetraenoyl-coa => acetyl-coa + Docosenoyl-CoA  (peroxisome)
   Genes: LOC100754813 or LOC100753943

1124. Acyl Coenzyme A Oxidase
   o2 + 13z-eicosenoyl coenzyme a => hydrogen peroxide + trans,cis-2,13-eicosadienoyl coenzyme a  (peroxisome)
   Genes: Acox3 or Acox1

1125. Enoyl Coenzyme A Hydratase
   h2o + trans,cis-2,13-eicosadienoyl coenzyme a => 3(s)-hydroxy-13-cis-eicosenoyl coenzyme a  (peroxisome)
   Genes: Ehhadh

1126. 3-Hydroxyacyl Coenzyme A Dehydrogenase
   NAD+ + 3(s)-hydroxy-13-cis-eicosenoyl coenzyme a => H+ + NADH + (13Z)-3-oxoicosenoyl-CoA(4-)  (peroxisome)
   Genes: Hsd17b4 or Ehhadh

1127. Acetyl Coenzyme A C-Acyltransferase
   CoA + (13Z)-3-oxoicosenoyl-CoA(4-) => acetyl-coa + cis-vaccenoyl CoA  (peroxisome)
   Genes: LOC100754813

1128. Enoyl Coenzyme A Hydratase
   6 h2o + 6 CoA + 6 NAD+ + 5 FAD + 9e-tetradecenoyl coenzyme a => 7 acetyl-coa + 6 H+ + 6 NADH + 5 FADH2  (mitochondrion)
   Genes: Hsd17b10 or Acadvl or Acadl or Acadm or Echs1 or Hadhb or Acaa2 or Acad9

1129. Enoyl Coenzyme A Hydratase
   8 h2o + 8 CoA + 8 NAD+ + 7 FAD + 13z-octadecenoyl coenzyme a => 9 acetyl-coa + 8 H+ + 8 NADH + 7 FADH2  (mitochondrion)
   Genes: Hsd17b10 or Acadvl or Acadl or Acadm or Echs1 or Hadhb or Acaa2 or Acad9

1130. Enoyl Coenzyme A Hydratase
   8 h2o + 8 CoA + 8 NAD+ + 7 FAD + 9e-octadecenoic acid => 9 acetyl-coa + 8 H+ + 8 NADH + 7 FADH2  (mitochondrion)
   Genes: Hsd17b10 or Acadvl or Acadl or Acadm or Echs1 or Hadhb or Acaa2 or Acad9

1131. Enoyl Coenzyme A Hydratase
   8 h2o + 8 CoA + 8 NAD+ + 7 FAD + (7Z)-octadecenoyl-CoA => 9 acetyl-coa + 8 H+ + 8 NADH + 7 FADH2  (mitochondrion)
   Genes: Hsd17b10 or Acadvl or Acadl or Acadm or Echs1 or Hadhb or Acaa2 or Acad9

1132. Enoyl Coenzyme A Hydratase
   9 h2o + 9 CoA + 9 NAD+ + 8 FAD + 9z-eicosenoyl coenzyme a => 10 acetyl-coa + 9 H+ + 9 NADH + 8 FADH2  (mitochondrion)
   Genes: Hsd17b10 or Acadvl or Acadl or Acadm or Echs1 or Hadhb or Acaa2 or Acad9

1133. Enoyl Coenzyme A Hydratase
   9 h2o + 9 CoA + 9 NAD+ + 7 FAD + 8z,11z-eicosadienoyl coenzyme a => 10 acetyl-coa + 9 H+ + 9 NADH + 7 FADH2  (mitochondrion)
   Genes: Hsd17b10 or Acadvl or Acadl or Acadm or Echs1 or Hadhb or Acaa2 or Acad9

1134. Enoyl Coenzyme A Hydratase
   9 h2o + 9 CoA + 9 NAD+ + 6 FAD + 5z,8z,11z-eicosatrienoyl coenzyme a => 10 acetyl-coa + 9 H+ + 9 NADH + 6 FADH2  (mitochondrion)
   Genes: Hsd17b10 or Acadvl or Acadl or Acadm or Echs1 or Hadhb or Acaa2 or Acad9

1135. Enoyl Coenzyme A Hydratase
   10 h2o + 10 CoA + 10 NAD+ + 9 FAD + 11z-docosenoyl coenzyme a => 11 acetyl-coa + 10 H+ + 10 NADH + 9 FADH2  (mitochondrion)
   Genes: Hsd17b10 or Acadvl or Acadl or Acadm or Echs1 or Hadhb or Acaa2 or Acad9

1136. Enoyl Coenzyme A Hydratase
   9 h2o + 9 CoA + 9 NAD+ + 7 FAD + (11z,14z)-icosadienoyl coenzyme a => 10 acetyl-coa + 9 H+ + 9 NADH + 7 FADH2  (mitochondrion)
   Genes: Hsd17b10 or Acadvl or Acadl or Acadm or Echs1 or Hadhb or Acaa2 or Acad9

1137. Enoyl Coenzyme A Hydratase
   10 h2o + 10 CoA + 10 NAD+ + 8 FAD + 13z,16z-docosadienoyl coenzyme a => 11 acetyl-coa + 10 H+ + 10 NADH + 8 FADH2  (mitochondrion)
   Genes: Hsd17b10 or Acadvl or Acadl or Acadm or Echs1 or Hadhb or Acaa2 or Acad9

1138. Enoyl Coenzyme A Hydratase
   10 h2o + 10 CoA + 10 NAD+ + 7 FAD + 10z,13z,16z-docosatrienoyl coenzyme a => 11 acetyl-coa + 10 H+ + 10 NADH + 7 FADH2  (mitochondrion)
   Genes: Hsd17b10 or Acadvl or Acadl or Acadm or Echs1 or Hadhb or Acaa2 or Acad9

1139. Enoyl Coenzyme A Hydratase
   9 h2o + 9 CoA + 9 NAD+ + 6 FAD + 11z,14z,17z-eicosatrienoyl coenzyme a => 10 acetyl-coa + 9 H+ + 9 NADH + 6 FADH2  (mitochondrion)
   Genes: Hsd17b10 or Acadvl or Acadl or Acadm or Echs1 or Hadhb or Acaa2 or Acad9

1140. Enoyl Coenzyme A Hydratase
   10 h2o + 10 CoA + 10 NAD+ + 7 FAD + 13z,16z,19z-docosatrienoyl coenzyme a => 11 acetyl-coa + 10 H+ + 10 NADH + 7 FADH2  (mitochondrion)
   Genes: Hsd17b10 or Acadvl or Acadl or Acadm or Echs1 or Hadhb or Acaa2 or Acad9

1141. Enoyl Coenzyme A Hydratase
   10 h2o + 10 CoA + 10 NAD+ + 6 FAD + 10z,13z,16z,19z-docosatetraenoyl coenzyme a => 11 acetyl-coa + 10 H+ + 10 NADH + 6 FADH2  (mitochondrion)
   Genes: Hsd17b10 or Acadvl or Acadl or Acadm or Echs1 or Hadhb or Acaa2 or Acad9

1142. lipase, extracellular
   h2o + Diacylglycerol => H+ + rtotal c + monoacylglycerol 2  (extracellular space)
   Genes: Lipe

1143. Acylglycerol Lipase, extracellular
   h2o + monoacylglycerol 2 => H+ + glycerol + r total 2 position  (extracellular space)
   Genes: Lipe

1144. EC:6.2.1.3
   CoA + atp c10h12n5o13p3 + octadecenoate (n-c18:1) => amp c10h12n5o7p + diphosphate + 9-octadecenoyl-coa; cis-9-octadecenoyl-coa  (endoplasmic reticulum)
   Genes: LOC100773414 or Slc27a6 or Slc27a3 or Slc27a4 or Acsl1 or Slc27a2 or Acsl3

1145. fatty-acyl-CoA elongase (n-C20:1CoA)
   H+ + 9-octadecenoyl-coa; cis-9-octadecenoyl-coa + malonyl-coa => co2 + CoA + (11Z)-3-oxoicosa-11-enoyl-CoA  (endoplasmic reticulum)
   Genes: Elovl5 or LOC100763438

1146. Hydroxysteroid 17-Beta Dehydrogenase 2 (n-C20:1CoA)
   H+ + NADPH + (11Z)-3-oxoicosa-11-enoyl-CoA <=> NADP+ + 3(s)-hydroxy-11-cis-eicosenoyl-coa  (endoplasmic reticulum)

1147. Hydroxy-Acyl-CoA Dehydrogenase (n-C20:1CoA)
   3(s)-hydroxy-11-cis-eicosenoyl-coa <=> h2o + trans,cis-2,11-eicosadienoyl-coa  (endoplasmic reticulum)
   Genes: Ehhadh

1148. Trans-2,3-Enoyl-CoA Reductase (n-C20:1CoA)
   H+ + NADPH + trans,cis-2,11-eicosadienoyl-coa <=> NADP+ + cis-13-eicosenoyl-coa  (endoplasmic reticulum)
   Genes: Tecr or Tecrl

1149. fatty-acyl-CoA elongase (n-C22:1CoA)
   H+ + malonyl-coa + cis-13-eicosenoyl-coa => co2 + CoA + 3-oxo-13cis-docosenoyl-coa  (endoplasmic reticulum)
   Genes: Elovl1 or Elovl7 or Elovl5 or Elovl4 or Elovl3 or Elovl2 or LOC100763438

1150. transport into the mitochondria from cytosol (carnitine)
   propionyl-carnitine [cytosol] => propionyl-carnitine [mitochondrion]
   Genes: Slc25a20

1151. RE0578
   h2o + docosanoyl coenzyme a <=> CoA + H+ + behenate, docosanoate  (mitochondrion)
   Genes: LOC100772859 or Acot7

1152. Alpha-Methylacyl Coenzyme A Racemase
   25(s)-trihydroxycoprostanoyl coenzyme a <=> (25r)-3alpha,7alpha,12alpha-trihydroxy-5beta-cholestan-26-oyl coenzyme a  (mitochondrion)
   Genes: LOC100758278

1153. Alpha-Methylacyl Coenzyme A Racemase
   25(s)-trihydroxycoprostanoyl coenzyme a <=> 3alpha,7alpha,12alpha-trihydroxy-5beta-cholestanoyl-coa  (peroxisome)
   Genes: LOC100758278

1154. 3-hydroxyacyl-CoA dehydratase (n-6,C20:3)
   h2o + (2E,8Z,11Z,14Z)-icosatetraenoyl-CoA(4-) <=> 3(s)-hydroxy-dihomo-gama-linolenoyl coenzyme a  (peroxisome)
   Genes: Ehhadh

1155. 3-hydroxyacyl-CoA dehydrogenase (n-6,C20:3)
   NAD+ + 3(s)-hydroxy-dihomo-gama-linolenoyl coenzyme a => H+ + NADH + 3-oxo-dihomo-gama-linolenoyl-coa  (peroxisome)
   Genes: Hsd17b4 or Ehhadh

1156. acetyl-CoA C-acyltransferase (n-6,C20:3)
   CoA + 3-oxo-dihomo-gama-linolenoyl-coa => acetyl-coa + gamma-linolenoyl-coa  (peroxisome)
   Genes: LOC100754813 or LOC100753943 or Scp2

1157. acyl-CoA oxidase (n-6,C18:3)
   o2 + gamma-linolenoyl-coa => hydrogen peroxide + (2Z,6Z,9Z,12Z)-octadecatetraenoyl-CoA  (peroxisome)
   Genes: Acox1

1158. peroxisomal acyl-CoA thioesterase (C18:31)
   h2o + gamma-linolenoyl-coa => H+ + CoA + gamma-linolenate  (peroxisome)
   Genes: Them5 or LOC100773433

1159. fatty-acid--CoA ligase (n-C18:31)
   CoA + atp c10h12n5o13p3 + gamma-linolenate => diphosphate + amp c10h12n5o7p + gamma-linolenoyl-coa  (peroxisome)
   Genes: Acsl1 or Acsl3 or Acsl4 or Acsl5 or Acsl6 or Acsbg1 or Acsbg2 or LOC100773414

1160. Enoyl Coenzyme A Hydratase
   h2o + trans-2-cis-8-tetradecadienoyl coenzyme a <=> (3s)-3-hydroxy-cis-8-tetradecenoyl coenzyme a  (mitochondrion)
   Genes: Echs1 or Hadha or Ehhadh

1161. 3-Hydroxyacyl Coenzyme A Dehydrogenase
   NAD+ + (3s)-3-hydroxy-cis-8-tetradecenoyl coenzyme a <=> H+ + NADH + 3-oxo-cis-8-tetradecenoyl coenzyme a  (mitochondrion)
   Genes: Hadha or Ehhadh or Hadh or Hsd17b10 or Hadhb

1162. Long-Chain-Fatty-Acid- Coenzyme A Ligase
   CoA + atp c10h12n5o13p3 + alpha-linolenic acid, c18:3, n-3 <=> amp c10h12n5o7p + diphosphate + (9Z,12Z,15Z-Octadecatrienoyl) coenzyme A  (endoplasmic reticulum)
   Genes: Slc27a2 or Acsl3

1163. Acyl Coenzyme A Oxidase
   o2 + 25(s)-trihydroxycoprostanoyl coenzyme a => hydrogen peroxide + 3alpha,7alpha,12alpha-trihydroxy-5beta-cholest-24-enoyl coenzyme a  (mitochondrion)
   Genes: Acox1

1164. Acyl Coenzyme A Oxidase
   o2 + 25(s)-trihydroxycoprostanoyl coenzyme a => hydrogen peroxide + 3alpha,7alpha,12alpha-trihydroxy-5beta-cholest-24-enoyl-coa  (peroxisome)
   Genes: Acox3 or Acox1

1165. Palmitate:CoA ligase (AMP-forming) Fatty acid metabolism EC:6.2.1.3
   CoA + atp c10h12n5o13p3 + hexadecanoate (n-c16:0) => amp c10h12n5o7p + diphosphate + palmitoyl-coa (n-c16:0coa)  (endoplasmic reticulum)
   Genes: Acsl4 or Acsl3 or Acsbg2 or Slc27a2 or Acsl1 or Acsl6 or Acsl5

1166. palmitoyl-CoA desaturase (n-C16:0CoA -> n-C16:1CoA)
   o2 + 2 H+ + 2 ferrocytochrome b5 + palmitoyl-coa (n-c16:0coa) => 2 h2o + 2 ferricytochrome b5 + hexadec-2-enoyl-CoA  (endoplasmic reticulum)
   Genes: Scd5

1167. fatty-acyl-CoA elongase (n-C18:1CoA)
   H+ + hexadec-2-enoyl-CoA + malonyl-coa => co2 + CoA + 3-oxo-(9Z)-octadecenoyl-CoA  (endoplasmic reticulum)
   Genes: LOC100763438 or Elovl5

1168. Hydroxysteroid 17-Beta Dehydrogenase 2 (n-C18:1CoA)
   H+ + NADPH + 3-oxo-(9Z)-octadecenoyl-CoA <=> NADP+ + (S)-3-hyroxy-(9Z)-octadecenoyl-CoA  (endoplasmic reticulum)

1169. Hydroxy-Acyl-CoA Dehydrogenase (n-C18:1CoA)
   (S)-3-hyroxy-(9Z)-octadecenoyl-CoA <=> h2o + (2E,9Z)-octadecadienoyl-CoA(4-)  (endoplasmic reticulum)
   Genes: Ehhadh

1170. Palmitoyl-CoA:L-carnitine O-palmitoyltransferase Fatty acid metabolism EC:2.3.1.21
   l-carnitine + hexadec-2-enoyl-CoA <=> CoA + Hexadecenoyl carnitine  (endoplasmic reticulum)

1171. fatty-acyl-CoA elongase (n-C18:0CoA), EC 2.3.1.199
   H+ + palmitoyl-coa (n-c16:0coa) + malonyl-coa => co2 + CoA + 3-oxooctadecanoyl-coa(4-)  (endoplasmic reticulum)
   Genes: Elovl1 or Elovl7 or Elovl3 or Elovl4

1172. Hydroxysteroid 17-Beta Dehydrogenase 2 (n-C18:0CoA), EC 1.1.1.211, 1.1.1.330
   H+ + NADPH + 3-oxooctadecanoyl-coa(4-) <=> NADP+ + 3-hydroxyoctadecanoyl-coa(4-)  (endoplasmic reticulum)
   Genes: Hsd17b2 or Hsd17b12

1173. Hydroxy-Acyl-CoA Dehydrogenase (n-C18:0CoA)
   3-hydroxyoctadecanoyl-coa(4-) <=> h2o + trans-octadec-2-enoyl-coa  (endoplasmic reticulum)
   Genes: Hacd2 or Hacd1

1174. (5-Glutamyl)-peptide:amino-acid 5-glutamyltransferase Arachidonic acid metabolism EC:2.3.2.2, EC 3.4.19.14
   h2o + leukotriene c4 er <=> l-glutamate(1-) + leukotriene d4 er  (cytosol)
   Genes: Ggt5 or Ggt1

1175. 3-hydroxyacyl-CoA dehydrogenase (n-C10:0)
   NAD+ + (s)-3-hydroxydecanoyl-coa => H+ + NADH + 3-oxodecanoyl-coa  (mitochondrion)
   Genes: Hadha or Ehhadh or Hadh or Hsd17b10 or Hadhb

1176. acetyl-CoA C-acyltransferase (n-C10:0)
   CoA + 3-oxodecanoyl-coa => acetyl-coa + octanoyl-coa (n-c8:0coa)  (mitochondrion)
   Genes: Acaa2 or Hadhb or Scp2

1177. EC:6.2.1.3
   CoA + atp c10h12n5o13p3 + hexadecenoate (n-c16:1) => amp c10h12n5o7p + diphosphate + trans-hexadec-2-enoyl-coa  (endoplasmic reticulum)
   Genes: Acsl4 or Acsl3 or Acsbg2 or Slc27a2 or Acsl1 or Acsl6 or Acsl5

1178. Long-Chain-Fatty-Acid---Coa Ligase
   8 H+ + CoA + stearidonic acid c18:4, n-3 + atp c10h12n5o13p3 => amp c10h12n5o7p + diphosphate + stearoyl-coa (n-c18:0coa)  (endoplasmic reticulum)
   Genes: Slc27a1 or Slc27a4 or Acsl4 or Acsl3 or Acsbg2 or Slc27a2 or Acsl1 or Acsl6 or Acsl5 or Acsbg1 or Slc27a3

1179. EC:6.2.1.3
   CoA + atp c10h12n5o13p3 + octadecenoate (n-c18:1) => amp c10h12n5o7p + diphosphate + octadecenoyl-coa (n-c18:1coa)  (endoplasmic reticulum)
   Genes: Acsl4 or Acsl3 or Acsbg2 or Slc27a2 or Acsl1 or Acsl6 or Acsl5

1180. RE3224
   H+ + octadecenoyl-coa (n-c18:1coa) + malonyl-coa => co2 + CoA + (11Z)-3-oxoicosa-11-enoyl-CoA  (endoplasmic reticulum)
   Genes: LOC100763438 or Elovl5

1181. EC:6.2.1.3
   CoA + atp c10h12n5o13p3 + Linoleic Acid => amp c10h12n5o7p + diphosphate + linoleic coenzyme a  (endoplasmic reticulum)
   Genes: Acsl4 or Acsl3 or Acsbg2 or Slc27a2 or Acsl1 or Acsl6 or Acsl5

1182. RE3161R
   H+ + linoleic coenzyme a + malonyl-coa => co2 + CoA + 3-oxoeicosa-cis,cis-11,14-dienoyl coenzyme a  (endoplasmic reticulum)
   Genes: Elovl1 or Elovl2 or Elovl3 or Elovl4 or Elovl5 or LOC100763438 or Elovl7

1183. RE3162R
   H+ + NADPH + 3-oxoeicosa-cis,cis-11,14-dienoyl coenzyme a <=> NADP+ + (3s)-hydroxy-eicosa-cis,cis-11,14-dienoyl coenzyme a  (endoplasmic reticulum)
   Genes: Tecr

1184. RE3163R
   (3s)-hydroxy-eicosa-cis,cis-11,14-dienoyl coenzyme a <=> h2o + trans,cis,cis-2,11,14-eicosatrienoyl coenzyme a  (endoplasmic reticulum)
   Genes: Ehhadh

1185. linoleoyl-CoA:L-carnitine O-linoleoyltransferase
   l-carnitine + linoleic coenzyme a <=> CoA + linoleyl carnitine  (endoplasmic reticulum)
   Genes: Cpt1a and Cpt2

1186. EC:6.2.1.3
   CoA + atp c10h12n5o13p3 + alpha-linolenic acid, c18:3, n-3 => amp c10h12n5o7p + diphosphate + gamma-linolenoyl-coa  (endoplasmic reticulum)
   Genes: Acsl4 or Acsl3 or Acsbg2 or Slc27a2 or Acsl1 or Acsl6 or Acsl5

1187. fatty-acyl-CoA elongase (n-C20:31CoA)
   H+ + gamma-linolenoyl-coa + malonyl-coa => co2 + CoA + 3-oxo-dihomo-gama-linolenoyl-coa  (endoplasmic reticulum)
   Genes: Elovl7 or Elovl5

1188. Hydroxysteroid 17-Beta Dehydrogenase 2 (n-C20:31CoA)
   H+ + NADPH + 3-oxo-dihomo-gama-linolenoyl-coa <=> NADP+ + 3(s)-hydroxy-dihomo-gama-linolenoyl coenzyme a  (endoplasmic reticulum)
   Genes: Hsd17b12

1189. Hydroxy-Acyl-CoA Dehydrogenase (n-C20:31CoA)
   3(s)-hydroxy-dihomo-gama-linolenoyl coenzyme a <=> h2o + (2E,8Z,11Z,14Z)-icosatetraenoyl-CoA(4-)  (endoplasmic reticulum)
   Genes: Hacd3 or Hacd2 or Hacd1 or Hacd4

1190. EC:6.2.1.3
   CoA + atp c10h12n5o13p3 + gamma-linolenic acid => amp c10h12n5o7p + diphosphate + gamma-linolenoyl-coa  (endoplasmic reticulum)
   Genes: Acsl4 or Acsl3 or Acsbg2 or Slc27a2 or Acsl1 or Acsl6 or Acsl5

1191. EC:6.2.1.3, EC 6.2.1.15
   CoA + atp c10h12n5o13p3 + arachidonic acid => amp c10h12n5o7p + diphosphate + c20:4-coa  (endoplasmic reticulum)
   Genes: Acsl4 or Acsl3 or Acsbg2 or Slc27a2 or Acsl1 or Acsl6 or Acsl5

1192. fatty-acyl-CoA elongase (n-C22:4CoA)
   H+ + c20:4-coa + malonyl-coa => co2 + CoA + 3-oxo-cis-15-tetracosaenoyl-coa  (endoplasmic reticulum)
   Genes: Elovl5 or Elovl2

1193. RE3151R
   H+ + c20:4-coa + malonyl-coa => co2 + CoA + (7Z,10Z,13Z,16Z)-3-oxodocosatetraenoyl-CoA(4-)  (endoplasmic reticulum)
   Genes: Elovl1 or Elovl2 or Elovl3 or Elovl4 or Elovl5 or LOC100763438 or Elovl7

1194. RE3152R
   H+ + NADPH + (7Z,10Z,13Z,16Z)-3-oxodocosatetraenoyl-CoA(4-) <=> NADP+ + 3(s)-hydroxy-docosa-7,10,13,16-all-cis-tetraenoyl-coa  (endoplasmic reticulum)
   Genes: Tecr

1195. EC:6.2.1.3
   CoA + atp c10h12n5o13p3 + hexadecenoate (n-c16:1) => amp c10h12n5o7p + diphosphate + hexadec-2-enoyl-CoA  (endoplasmic reticulum)
   Genes: Acsl4 or Acsl3 or Acsbg2 or Slc27a2 or Acsl1 or Acsl6 or Acsl5

1196. Malonoyl-CoA:L-carnitine O-malonoyltransferase
   H+ + l-carnitine + malonyl-coa <=> CoA + Malonylcarnitine  (endoplasmic reticulum)
   Genes: Cpt1a or Cpt2

1197. Malonoyl-CoA:L-carnitine O-malonoyltransferase
   CoA + Malonylcarnitine => H+ + l-carnitine + malonyl coa c24h33n7o19p3s  (mitochondrion)
   Genes: Crat or Cpt2

1198. Malonyl-CoA Decarboxylase, mitochondrial, EC 4.1.1.9
   H+ + malonyl coa c24h33n7o19p3s => acetyl-coa + co2  (mitochondrion)
   Genes: Mlycd

1199. Malonoyl-CoA:L-carnitine O-malonoyltransferase
   CoA + Malonylcarnitine => H+ + l-carnitine + malonyl coa c24h33n7o19p3s  (peroxisome)
   Genes: Crat or Crot

1200. carnitine dimethyl nonanoyl transferase, revsible, peroxisomal
   l-carnitine + 4,8 dimethylnonanoyl-coa <=> CoA + 4,8 dimethylnonanoyl carnitine  (peroxisome)
   Genes: Crat or Crot

1201. carnitine O-aceyltransferase, peroxisomal
   l-carnitine + propanoyl-coa <=> CoA + propionyl-carnitine  (peroxisome)
   Genes: Crat

1202. Malonyl-CoA Decarboxylase peroxisomal, EC 4.1.1.9
   H+ + malonyl coa c24h33n7o19p3s => acetyl-coa + co2  (peroxisome)
   Genes: Mlycd

1203. mitochondrial acyl-CoA thioesterase (C18:4)
   h2o + glutaryl coenzyme a => CoA + H+ + glutarate  (mitochondrion)
   Genes: Acot9 or Acot13 or Them4

1204. 3-hydroxyacyl-CoA dehydratase (pristanoyl-CoA)
   h2o + trans-2,3-dehydropristanoyl coenzyme a <=> 3(r)-hydroxy-pristanoyl-coa  (peroxisome)
   Genes: Hsd17b4 or Ehhadh

1205. 3-hydroxyacyl-CoA dehydrogenase (pristanoyl-CoA)
   NAD+ + 3(r)-hydroxy-pristanoyl-coa => H+ + NADH + 3-ketopristanoyl-coa  (peroxisome)
   Genes: Hsd17b4 or Ehhadh

1206. propanoyl-CoA C-acyltransferase (pristanoyl-CoA)
   CoA + 3-ketopristanoyl-coa => propanoyl-coa + 4,8,12-Trimethyltridecanoyl-CoA  (peroxisome)
   Genes: Scp2 or Scp2d1

1207. Propionyl Coenzyme A C2-Trimethyltridecanoyltransferase
   CoA + 3-oxo-(2s,6r,10r)-trimethyl-hendecanoyl-coa <=> 4,8 dimethylnonanoyl-coa + propanoyl-coa  (peroxisome)
   Genes: Scp2

1208. alpha-Methylacyl-CoA racemase (trimethyltridecanoyl-CoA)
   4,8,12-Trimethyltridecanoyl-CoA <=> (4s,8r,12r)-trimethyl tridecanoyl-coa  (peroxisome)
   Genes: LOC100758278

1209. acyl-CoA oxidase (trimethyltridecanoyl-CoA)
   o2 + (4s,8r,12r)-trimethyl tridecanoyl-coa => hydrogen peroxide + (4r,8r,12r)-trimethyl-2e-tridecenoyl coenzyme a  (peroxisome)
   Genes: Acox3

1210. 3-hydroxyacyl-CoA dehydratase (trimethyltridecanoyl-CoA)
   h2o + (4r,8r,12r)-trimethyl-2e-tridecenoyl coenzyme a <=> 3(r)-hydroxy-(4r,8r,12r)-trimethyl-tridecanoyl coenzyme a  (peroxisome)
   Genes: Hsd17b4 or Ehhadh

1211. 3-hydroxyacyl-CoA dehydrogenase (trimethyltridecanoyl-CoA)
   NAD+ + 3(r)-hydroxy-(4r,8r,12r)-trimethyl-tridecanoyl coenzyme a => H+ + NADH + 3-oxo-(4r,8r,12r)-trimethyl-tridecanoyl coenzyme a  (peroxisome)
   Genes: Hsd17b4 or Ehhadh

1212. acetyl-CoA C-acyltransferase (trimethyltridecanoyl-CoA)
   CoA + 3-oxo-(4r,8r,12r)-trimethyl-tridecanoyl coenzyme a => acetyl-coa + (2r,6r,10r)-trimethyl-hendecanoyl coenzyme a  (peroxisome)
   Genes: LOC100754813 or LOC100753943

1213. alpha-Methylacyl-CoA racemase (trimethyl-tridecanoyl-CoA)
   (2r,6r,10r)-trimethyl-hendecanoyl coenzyme a <=> (2s,6r,10r)-trimethyl-hendecanoyl coenzyme a  (peroxisome)
   Genes: LOC100758278

1214. acyl-CoA oxidase (trimethyl-tridecanoyl-CoA)
   o2 + (2s,6r,10r)-trimethyl-hendecanoyl coenzyme a => hydrogen peroxide + (2s,6r,10r)-trimethyl-(2e)-hendecenoyl-coa  (peroxisome)
   Genes: Acox3

1215. 3-hydroxyacyl-CoA dehydratase (trimethyl-tridecanoyl-CoA)
   h2o + (2s,6r,10r)-trimethyl-(2e)-hendecenoyl-coa <=> 3(r)-hydroxy-(2s,6r,10)-trimethyl-hendecanoyl-coa  (peroxisome)
   Genes: Hsd17b4 or Ehhadh

1216. 3-hydroxyacyl-CoA dehydrogenase (trimethyl-tridecanoyl-CoA)
   NAD+ + 3(r)-hydroxy-(2s,6r,10)-trimethyl-hendecanoyl-coa => H+ + NADH + 3-oxo-(2s,6r,10r)-trimethyl-hendecanoyl-coa  (peroxisome)
   Genes: Hsd17b4 or Ehhadh

1217. propanoyl-CoA C-acyltransferase (trimethyltridecanoyl-CoA)
   CoA + 3-oxo-(2s,6r,10r)-trimethyl-hendecanoyl-coa => 4,8 dimethylnonanoyl-coa + propanoyl-coa  (peroxisome)
   Genes: Scp2 or Scp2d1

1218. 3-Hydroxyacyl Coenzyme A Dehydrogenase
   NAD+ + 3(r)-hydroxy-(2s,6r,10)-trimethyl-hendecanoyl coenzyme a <=> H+ + NADH + 3-oxo-(2s,6r,10r)-trimethyl-hendecanoyl-coa  (peroxisome)
   Genes: Hsd17b4 or Ehhadh

1219. Alpha-Methylacyl Coenzyme A Racemase
   (2s,6r,10r)-trimethyl-hendecanoyl coenzyme a <=> (2r,6r,10r)-trimethyl-hendecanoyl coenzyme a  (peroxisome)
   Genes: LOC100758278

1220. Acyl Coenzyme A Oxidase
   o2 + (2s,6r,10r)-trimethyl-hendecanoyl coenzyme a => hydrogen peroxide + (2s,6r,10r)-trimethyl-2e-hendecenoyl coenzyme a  (peroxisome)
   Genes: Acox3 or Acox1

1221. Enoyl Coenzyme A Hydratase
   h2o + (2s,6r,10r)-trimethyl-2e-hendecenoyl coenzyme a <=> 3(r)-hydroxy-(2s,6r,10)-trimethyl-hendecanoyl coenzyme a  (peroxisome)
   Genes: Ehhadh

1222. 3-Hydroxyacyl Coenzyme A Dehydrogenase
   NAD+ + 3(r)-hydroxy-pristanoyl-coa <=> H+ + NADH + 3-oxopristanoyl coenzyme a  (peroxisome)
   Genes: Hsd17b4 or Ehhadh

1223. 4, 8, 12-Trimethyltridecanoyl Coenzyme A:Propanoyl Coenzyme A C2-4, 8, 12-Trimethyltridecanoyltransferase
   CoA + 3-oxopristanoyl coenzyme a => propanoyl-coa + 4,8,12-Trimethyltridecanoyl-CoA  (peroxisome)
   Genes: LOC100754813 or Myo5b

1224. acyl-CoA oxidase (n-6,C16:2)
   o2 + cis,cis-palmito-7,10-dienoyl coenzyme a => hydrogen peroxide + trans,cis,cis-2,7,10-hexadecatrienoyl-coa  (peroxisome)
   Genes: Acox1

1225. 3-hydroxyacyl-CoA dehydratase (n-6,C16:2)
   h2o + trans,cis,cis-2,7,10-hexadecatrienoyl-coa <=> (3S)-3-Hydroxy-cis,cis-palmito-7,10-dienoyl-CoA  (peroxisome)
   Genes: Hsd17b4 or Ehhadh

1226. 3-hydroxyacyl-CoA dehydrogenase (n-6,C16:2)
   NAD+ + (3S)-3-Hydroxy-cis,cis-palmito-7,10-dienoyl-CoA => H+ + NADH + 3-oxo-(7Z,10Z)-hexadecadienoyl-CoA  (peroxisome)
   Genes: Hsd17b4 or Ehhadh

1227. acetyl-CoA C-acyltransferase (n-6,C16:2)
   CoA + 3-oxo-(7Z,10Z)-hexadecadienoyl-CoA => acetyl-coa + cis,cis-myristo-5,8-dienoyl coenzyme a  (peroxisome)
   Genes: LOC100754813 or LOC100753943

1228. acyl-CoA oxidase (n-6,C18:2)
   o2 + linoleic coenzyme a => hydrogen peroxide + trans,cis,cis-2,9,12-octadecatrienoyl coenzyme a  (peroxisome)
   Genes: Acox1

1229. 3-hydroxyacyl-CoA dehydratase (n-6,C18:2)
   h2o + trans,cis,cis-2,9,12-octadecatrienoyl coenzyme a <=> (3S)-3-Hydroxylinoleoyl-CoA  (peroxisome)
   Genes: Hsd17b4 or Ehhadh

1230. 3-hydroxyacyl-CoA dehydrogenase (n-6,C18:2)
   NAD+ + (3S)-3-Hydroxylinoleoyl-CoA => H+ + NADH + 3-oxolinoleoyl-coa; 3-oxo-(9z,12z)-9,12-octadecadienoyl coa  (peroxisome)
   Genes: Hsd17b4 or Ehhadh

1231. acetyl-CoA C-acyltransferase (n-6,C18:2)
   CoA + 3-oxolinoleoyl-coa; 3-oxo-(9z,12z)-9,12-octadecadienoyl coa => acetyl-coa + cis,cis-palmito-7,10-dienoyl coenzyme a  (peroxisome)
   Genes: LOC100754813 or LOC100753943

1232. acyl-CoA thioesterase (C10:0)
   h2o + decanoyl-coa (n-c10:0coa) => H+ + CoA + decanoate (n-c10:0)  (cytosol)
   Genes: Acot7 or Acot13 or Them4

1233. fatty-acid--CoA ligase (n-C10:0)
   atp c10h12n5o13p3 + CoA + decanoate (n-c10:0) => amp c10h12n5o7p + diphosphate + decanoyl-coa (n-c10:0coa)  (cytosol)
   Genes: Acsl1 or Acsl3

1234. peroxisomal acyl-CoA thioesterase (C18:13)
   h2o + linoleic coenzyme a => H+ + CoA + Linoleic Acid  (peroxisome)
   Genes: Them5 or LOC100773433

1235. fatty-acid--CoA ligase (n-C18:21)
   CoA + atp c10h12n5o13p3 + Linoleic Acid => diphosphate + amp c10h12n5o7p + linoleic coenzyme a  (peroxisome)
   Genes: Acsl1 or Acsl3 or Acsl4 or Acsl5 or Acsl6 or Acsbg1 or Acsbg2 or LOC100773414

1236. peroxisomal acyl-CoA thioesterase (C18:32)
   h2o + (9Z,12Z,15Z-Octadecatrienoyl) coenzyme A => H+ + CoA + alpha-linolenate  (peroxisome)
   Genes: Them5 or LOC100773433

1237. fatty-acid--CoA ligase (n-C18:32)
   CoA + atp c10h12n5o13p3 + alpha-linolenate => diphosphate + amp c10h12n5o7p + (9Z,12Z,15Z-Octadecatrienoyl) coenzyme A  (peroxisome)
   Genes: Acsl1 or Acsl3 or Acsl4 or Acsl5 or Acsl6 or Acsbg1 or Acsbg2 or LOC100773414

1238. peroxisomal acyl-CoA thioesterase (C20:31)
   h2o + dihomo-gamma-linolenyl coenzyme a => H+ + CoA + dihomo-gamma-linolenic acid (n-6)  (peroxisome)
   Genes: Them5 or LOC100773433

1239. fatty-acid--CoA ligase (n-C20:3)
   CoA + atp c10h12n5o13p3 + dihomo-gamma-linolenic acid (n-6) => diphosphate + amp c10h12n5o7p + dihomo-gamma-linolenyl coenzyme a  (peroxisome)
   Genes: Acsl1 or Acsl3 or Acsl4 or Acsl5 or Acsl6 or Acsbg2 or LOC100773414

1240. acyl-CoA thioesterase (C8:0)
   h2o + octenoyl coenzyme a => H+ + CoA + octanoate (n-c8:0)  (cytosol)
   Genes: Acot7 or Acot13

1241. fatty-acid--CoA ligase (octanoate)
   atp c10h12n5o13p3 + CoA + octanoate (n-c8:0) => amp c10h12n5o7p + diphosphate + octenoyl coenzyme a  (cytosol)
   Genes: LOC100767739 or LOC100767354 or Acsm3 or Acsf2

1242. alpha-Methylacyl-CoA racemase (pristanoyl-CoA)
   pristanoyl-coa; 2,6,10,14-tetramethylpentadecanoyl-coa <=> (2s)-pristanoyl coenzyme a  (peroxisome)
   Genes: LOC100758278

1243. Alpha-Methylacyl Coenzyme A Racemase
   (2s)-pristanoyl coenzyme a <=> (2r)-pristanoyl coenzyme a  (peroxisome)
   Genes: LOC100758278

1244. Alpha-Methylacyl Coenzyme A Racemase
   (2r)-pristanoyl coenzyme a <=> pristanoyl-coa; 2,6,10,14-tetramethylpentadecanoyl-coa  (peroxisome)
   Genes: LOC100758278

1245. acyl-CoA oxidase (pristanoyl-CoA)
   o2 + (2s)-pristanoyl coenzyme a => hydrogen peroxide + trans-2,3-dehydropristanoyl coenzyme a  (peroxisome)
   Genes: Acox3 or Acox1

1246. electron transfer flavoprotein
   FADH2 + electron transfer flavoprotein oxidized => FAD + electron transfer flavoprotein reduced  (mitochondrion)
   Genes: Etfa and Etfb

1247. Electron transfer flavoprotein-ubiquinone oxidoreductase
   ubiquinone-10 + electron transfer flavoprotein reduced => ubiquinol-10 + electron transfer flavoprotein oxidized  (mitochondrion)
   Genes: Etfdh

1248. fatty-acid--CoA ligase (n-C12:0)
   atp c10h12n5o13p3 + CoA + dodecanoate (n-c12:0) => amp c10h12n5o7p + diphosphate + dodecanoyl-coa (n-c12:0coa)  (cytosol)
   Genes: Acsl1 or Acsl3

1249. acyl-CoA thioesterase (C12:0)
   h2o + dodecanoyl-coa (n-c12:0coa) => H+ + CoA + dodecanoate (n-c12:0)  (cytosol)
   Genes: Acot7 or Acot11 or Acot13 or LOC100773433

1250. fatty-acid--CoA ligase (hexadecenoate)
   atp c10h12n5o13p3 + CoA + hexadecenoate (n-c16:1) <=> amp c10h12n5o7p + diphosphate + hexadec-2-enoyl-CoA  (cytosol)
   Genes: Acsl1 or Acsl3 or Acsbg1 or Acsl4 or Acsl6 or LOC100772169 or Acsbg2 or Acsl5 or LOC100773414 or Slc27a3

1251. acyl-CoA thioesterase (C16:1)
   h2o + hexadec-2-enoyl-CoA => H+ + CoA + hexadecenoate (n-c16:1)  (cytosol)
   Genes: Acot7 or Acot11 or Acot13 or LOC100773433

1252. EC:6.2.1.3
   atp c10h12n5o13p3 + CoA + hexadecenoate (n-c16:1) => amp c10h12n5o7p + diphosphate + trans-hexadec-2-enoyl-coa  (cytosol)
   Genes: Acsl4 or Acsl3 or Acsbg2 or Slc27a2 or Acsl1 or Acsl6 or Acsl5

1253. fatty-acid--CoA ligase, EC 6.2.1.3
   atp c10h12n5o13p3 + CoA + Linoleic Acid => amp c10h12n5o7p + diphosphate + linoleic coenzyme a  (cytosol)
   Genes: Acsl1 or Acsl3 or Acsbg1 or Acsl4 or Acsl6 or LOC100772169 or Acsbg2 or Acsl5 or LOC100773414 or Slc27a3

1254. acyl-CoA thioesterase (C18:13)
   h2o + linoleic coenzyme a => H+ + CoA + Linoleic Acid  (cytosol)
   Genes: Acot7 or Acot11 or Acot13 or LOC100773433

1255. Linoleoyl Coenzyme A, Ferrocytochrome B5:Oxygen Oxidoreductase (6, 7 Cis-Dehydrogenating)
   H+ + o2 + NADPH + linoleic coenzyme a => 2 h2o + NADP+ + gamma-linolenoyl-coa  (cytosol)
   Genes: Fads2 or Fads1 or Fads3

1256. acyl-CoA thioesterase (C18:31)
   h2o + gamma-linolenoyl-coa => H+ + CoA + gamma-linolenic acid  (cytosol)
   Genes: Acot7 or Acot11 or Acot13 or LOC100773433

1257. fatty-acid--CoA ligase
   atp c10h12n5o13p3 + CoA + gamma-linolenic acid => amp c10h12n5o7p + diphosphate + gamma-linolenoyl-coa  (cytosol)
   Genes: Acsl1 or Acsl3 or Acsbg1 or Acsl4 or Acsl6 or LOC100772169 or Acsbg2 or Acsl5 or LOC100773414 or Slc27a3

1258. fatty-acid--CoA ligase
   atp c10h12n5o13p3 + CoA + dihomo-gamma-linolenic acid (n-6) => amp c10h12n5o7p + diphosphate + dihomo-gamma-linolenyl coenzyme a  (cytosol)
   Genes: Acsl1 or Acsl3 or Acsl4 or Acsl5 or Acsl6 or Acsbg2 or LOC100773414

1259. acyl-CoA thioesterase (C20:31)
   h2o + dihomo-gamma-linolenyl coenzyme a => H+ + CoA + dihomo-gamma-linolenic acid (n-6)  (cytosol)
   Genes: Acot7 or Acot11 or Acot13 or LOC100773433

1260. HMR 2380
   H+ + o2 + NADPH + dihomo-gamma-linolenyl coenzyme a => 2 h2o + NADP+ + c20:4-coa  (cytosol)
   Genes: Fads2 or Fads1 or Fads3

1261. acyl-CoA thioesterase (C20:4)
   h2o + c20:4-coa => H+ + CoA + arachidonic acid  (cytosol)
   Genes: Acot7 or Acot11 or Acot13 or LOC100773433

1262. fatty-acid--CoA ligase, EC 6.2.1.15
   atp c10h12n5o13p3 + CoA + arachidonic acid => amp c10h12n5o7p + diphosphate + c20:4-coa  (cytosol)
   Genes: Acsl1 or Acsl5 or Acsl6

1263. fatty-acid--CoA ligase
   atp c10h12n5o13p3 + CoA + docosa-4,7,10,13,16-pentaenoic acid (n-6) => amp c10h12n5o7p + diphosphate + docosa-4,7,10,13,16-pentaenoyl coenzyme a  (cytosol)
   Genes: Acsl1 or Acsl3 or Slc27a2 or Slc27a2 or Acsl4 or Acsl6 or LOC100772169 or Acsbg2 or Acsl5 or LOC100773414

1264. Palmitoyl Coenzyme A Hydrolase
   h2o + docosa-4,7,10,13,16-pentaenoyl coenzyme a => H+ + CoA + docosa-4,7,10,13,16-pentaenoic acid (n-6)  (cytosol)
   Genes: LOC100753222 or LOC100753824 or Acot7 or Baat or LOC100756541 or Them5 or Them4 or LOC100772859 or LOC100773433 or LOC118238884

1265. fatty-acid--CoA ligase
   atp c10h12n5o13p3 + CoA + cervonic acid, c22:6 n-3 => amp c10h12n5o7p + diphosphate + cervonyl coenzyme a  (cytosol)
   Genes: Acsl3 or Acsl1

1266. acyl-coenzyme A thioesterase (n-C22:6CoA)
   h2o + cervonyl coenzyme a => H+ + CoA + cervonic acid, c22:6 n-3  (cytosol)
   Genes: Acot7 or Acot11 or Acot13 or LOC100773433

1267. fatty-acid--CoA ligase
   atp c10h12n5o13p3 + CoA + tetracosatetraenoic acid n-6 => amp c10h12n5o7p + diphosphate + tetracosatetraenoyl coenzyme a  (cytosol)
   Genes: Slc27a1 or Slc27a2 or Slc27a3 or Slc27a4 or Slc27a5 or Slc27a6

1268. Palmitoyl Coenzyme A Hydrolase
   h2o + tetracosatetraenoyl coenzyme a => H+ + CoA + tetracosatetraenoic acid n-6  (cytosol)
   Genes: LOC100753222 or LOC100753824 or Acot7 or Baat or LOC100756541 or Them5 or Them4 or LOC100772859 or LOC100773433 or LOC118238884

1269. fatty-acid--CoA ligase
   atp c10h12n5o13p3 + CoA + tetracosapentaenoic acid, n-6 => amp c10h12n5o7p + diphosphate + tetracosapentaenoyl coenzyme a, n-6  (cytosol)
   Genes: Slc27a1 or Slc27a2 or Slc27a3 or Slc27a4 or Slc27a5 or Slc27a6

1270. Palmitoyl Coenzyme A Hydrolase
   h2o + tetracosapentaenoyl coenzyme a, n-6 => H+ + CoA + tetracosapentaenoic acid, n-6  (cytosol)
   Genes: LOC100753222 or LOC100753824 or Acot7 or Baat or LOC100756541 or Them5 or Them4 or LOC100772859 or LOC100773433 or LOC118238884

1271. fatty-acid--CoA ligase
   atp c10h12n5o13p3 + CoA + tetracosapentaenoic acid, n-3 => amp c10h12n5o7p + diphosphate + tetracosapentaenoyl coenzyme a, n-3  (cytosol)
   Genes: Slc27a1 or Slc27a2 or Slc27a3 or Slc27a4 or Slc27a5 or Slc27a6

1272. Palmitoyl Coenzyme A Hydrolase
   h2o + tetracosapentaenoyl coenzyme a, n-3 => H+ + CoA + tetracosapentaenoic acid, n-3  (cytosol)
   Genes: LOC100753222 or LOC100753824 or Acot7 or Baat or LOC100756541 or Them5 or Them4 or LOC100772859 or LOC100773433 or LOC118238884

1273. fatty-acid--CoA ligase
   atp c10h12n5o13p3 + CoA + tetracosahexaenoic acid, n-3 => amp c10h12n5o7p + diphosphate + tetracosahexaenoyl coenzyme a  (cytosol)
   Genes: Slc27a1 or Slc27a2 or Slc27a3 or Slc27a4 or Slc27a5 or Slc27a6

1274. Palmitoyl Coenzyme A Hydrolase
   h2o + tetracosahexaenoyl coenzyme a => H+ + CoA + tetracosahexaenoic acid, n-3  (cytosol)
   Genes: LOC100753222 or LOC100753824 or Acot7 or Baat or LOC100756541 or Them5 or Them4 or LOC100772859 or LOC100773433 or LOC118238884

1275. Fatty Acid Activation (C16Br), Peroxisomal, EC 6.2.1.24
   CoA + atp c10h12n5o13p3 + phytanic acid => diphosphate + amp c10h12n5o7p + phytanoyl-coa(4-)  (peroxisome)
   Genes: Slc27a2 or Acsl1

1276. Phytanoyl-CoA dioxygenase, peroxisomal, EC 1.14.11.18
   o2 + 2-oxoglutarate + phytanoyl-coa(4-) => co2 + succinate + 2-hydroxyphytanoyl-coa  (peroxisome)
   Genes: Phyh

1277. 2-Hydroxyphytanoyl Coenzyme A Lyase, EC 4.1.2
   2-hydroxyphytanoyl-coa => formyl-coa(4-) + pristanal c  (peroxisome)
   Genes: Hacl1

1278. aldehyde dehydrogenase (pristanal, NAD)
   h2o + NAD+ + pristanal c <=> 2 H+ + NADH + pristanic acid  (peroxisome)

1279. peroxisomal acyl-CoA thioesterase
   h2o + phytanoyl-coa(4-) => H+ + CoA + phytanic acid  (peroxisome)
   Genes: Acot6

1280. Long-Chain-Fatty-Acid Coenzyme A Ligase
   atp c10h12n5o13p3 + CoA + 10z-heptadecenoic acid <=> amp c10h12n5o7p + diphosphate + 10z-heptadecenoyl coenzyme a  (cytosol)
   Genes: Acsl4 or Acsbg1 or Acsl3 or Acsbg2 or Slc27a2 or Acsl1 or Acsl6 or Acsl5

1281. Palmitoyl Coenzyme A Hydrolase
   h2o + 10z-heptadecenoyl coenzyme a => H+ + CoA + 10z-heptadecenoic acid  (cytosol)
   Genes: LOC100753222 or LOC100753824 or Acot7 or Baat or LOC100756541 or Them5 or Them4 or LOC100772859 or LOC100773433 or LOC118238884

1282. Long-Chain-Fatty-Acid Coenzyme A Ligase
   atp c10h12n5o13p3 + CoA + 9z-heptadecenoic acid <=> amp c10h12n5o7p + diphosphate + 9z-heptadecenoyl coenzyme a  (cytosol)
   Genes: Acsl4 or Acsbg1 or Acsl3 or Acsbg2 or Slc27a2 or Acsl1 or Acsl6 or Acsl5

1283. Palmitoyl Coenzyme A Hydrolase
   h2o + 9z-heptadecenoyl coenzyme a => H+ + CoA + 9z-heptadecenoic acid  (cytosol)
   Genes: LOC100753222 or LOC100753824 or Acot7 or Baat or LOC100756541 or Them5 or Them4 or LOC100772859 or LOC100773433 or LOC118238884

1284. Long-Chain-Fatty-Acid Coenzyme A Ligase
   atp c10h12n5o13p3 + CoA + tricosanoic acid <=> amp c10h12n5o7p + diphosphate + tricosanoyl coenzyme a  (cytosol)
   Genes: Acsl4 or Acsbg1 or Acsl3 or Acsbg2 or Slc27a2 or Acsl1 or Acsl6 or Acsl5

1285. Palmitoyl Coenzyme A Hydrolase
   h2o + tricosanoyl coenzyme a => H+ + CoA + tricosanoic acid  (cytosol)
   Genes: LOC100753222 or LOC100753824 or Acot7 or Baat or LOC100756541 or Them5 or Them4 or LOC100772859 or LOC100773433 or LOC118238884

1286. Long-Chain-Fatty-Acid Coenzyme A Ligase
   atp c10h12n5o13p3 + CoA + 11z,14z-eicosadienoic acid <=> amp c10h12n5o7p + diphosphate + cis,cis-11,14-eicosadienoyl-coa  (cytosol)
   Genes: Acsl4 or Acsbg1 or Acsl3 or Acsbg2 or Slc27a2 or Acsl1 or Acsl6 or Acsl5

1287. Palmitoyl Coenzyme A Hydrolase
   h2o + cis,cis-11,14-eicosadienoyl-coa => H+ + CoA + 11z,14z-eicosadienoic acid  (cytosol)
   Genes: LOC100753222 or LOC100753824 or Acot7 or Baat or LOC100756541 or Them5 or Them4 or LOC100772859 or LOC100773433 or LOC118238884

Subsystem: FATTY ACID METABOLISM